Biosynthesis of secondary metabolites - Aphis gossypii (cotton aphid) (part 2 of 2)
KEGG pathway ags01110
Organism: Aphis gossypii (cotton aphid) (Eukaryotes > Animals > Insects > other Insecta)
Genes are placed on KEGG's reference pathway by orthology. The organism may not use every step.

## Further reactions
Links Triacylglycerol and 1,2-Diacyl-sn-glycerol. Triacylglycerol + H2O <=> 1,2-Diacyl-sn-glycerol + Fatty acid (R02250, EC 3.1.1.3). Catalysed by bile salt-stimulated lipase: 114131146; pancreatic triacylglycerol lipase: 114123293, 114125226, 114126423; pancreatic lipase-related protein 1: 114123899, 114123913, 114131722; pancreatic lipase-related protein 2: 114123898; gastric triacylglycerol lipase: 114125082, 114125084, 114125088, 114125098; patatin-like phospholipase domain-containing protein 2: bmm (114131901).
1,2-Diacyl-sn-glycerol <=> Phosphatidate. Phosphatidate + H2O <=> 1,2-Diacyl-sn-glycerol + Orthophosphate (R02239, EC 3.1.3.4). Catalysed by phospholipid phosphatase: 114127853, 114128070, 114132330; phosphatidate phosphatase LPIN: Lpin (114120401).
Phosphatidylserine <=> Phosphatidylethanolamine. Phosphatidylserine <=> Phosphatidylethanolamine + CO2 (R02055, EC 4.1.1.65). Catalysed by phosphatidylserine decarboxylase: Pisd (114119629).
Phosphatidate <=> CDP-diacylglycerol. CTP + Phosphatidate <=> Diphosphate + CDP-diacylglycerol (R01799, EC 2.7.7.41). Catalysed by phosphatidate cytidylyltransferase: Cds (114129259).
Phosphatidate <=> 1-Acyl-sn-glycerol 3-phosphate. Phosphatidate + CoA <=> 1-Acyl-sn-glycerol 3-phosphate + Acyl-CoA (R02241, EC 2.3.1.51). Catalysed by lysophosphatidate acyltransferase: 114123711; lysocardiolipin and lysophospholipid acyltransferase: 114131321; lysophospholipid acyltransferase 1/2: 114130681; lysophosphatidic acid acyltransferase / lysophosphatidylinositol acyltransferase: 126549064.
1,2-Diacyl-sn-glycerol <=> Phosphatidate. ATP + 1,2-Diacyl-sn-glycerol <=> ADP + Phosphatidate (R02240, EC 2.7.1.107). Catalysed by diacylglycerol kinase (ATP): 114122197, 114124698, 114125992, 114129669.
Phosphatidylcholine <=> (9Z,12Z,15Z)-Octadecatrienoic acid. Phosphatidylcholine + H2O <=> 1-Acyl-sn-glycero-3-phosphocholine + (9Z,12Z,15Z)-Octadecatrienoic acid (R07859, EC 3.1.1.4). Catalysed by secretory phospholipase A2: GIIIspla2 (114121615), 114126022, 126550052; phospholipase B1, membrane-associated: 114124501; calcium-independent phospholipase A2: iPLA2-VIA (114132376).
Phosphatidylethanolamine <=> 1,2-Diacyl-sn-glycerol. Phosphatidylethanolamine + H2O <=> 1,2-Diacyl-sn-glycerol + Ethanolamine phosphate (R02052, EC 3.1.4.62). Catalysed by sphingomyelin synthase / ceramide phosphoethanolamine synthase / phosphatidylethanolamine phospholipase C: 114131069; ceramide phosphoethanolamine synthase / phosphatidylethanolamine phospholipase C: 114129249.
Phosphatidylethanolamine <=> 1,2-Diacyl-sn-glycerol. CDP-ethanolamine + 1,2-Diacyl-sn-glycerol <=> CMP + Phosphatidylethanolamine (R02057, EC 2.7.8.1). Catalysed by ethanolaminephosphotransferase: 114125574; choline/ethanolamine phosphotransferase: bbc (114129453).
ADP <=> ATP. ATP + NDP <=> ADP + Nucleoside triphosphate (R00331, EC 2.7.4.6). Catalysed by nucleoside-diphosphate kinase: 114119306, 114123045, awd (114126706); adenylate/nucleoside-diphosphate kinase: 114127507.
L-Ornithine <=> L-Glutamate 5-semialdehyde. L-Ornithine + 2-Oxoglutarate <=> L-Glutamate 5-semialdehyde + L-Glutamate (R00667, EC 2.6.1.13). Catalysed by ornithine--oxo-acid transaminase: Oat (114119435).
L-Glutamate 5-semialdehyde <=> L-Glutamyl 5-phosphate. L-Glutamate 5-semialdehyde + Orthophosphate + NADP+ <=> L-Glutamyl 5-phosphate + NADPH + H+ (R03313, EC 1.2.1.41). Catalysed by delta-1-pyrroline-5-carboxylate synthetase: P5CS.
L-Ornithine <=> Putrescine. L-Ornithine <=> Putrescine + CO2 (R00670, EC 4.1.1.17). Catalysed by ornithine decarboxylase: 114127502.
S-Adenosylmethioninamine + Putrescine <=> Spermidine. S-Adenosylmethioninamine + Putrescine <=> 5'-Methylthioadenosine + Spermidine (R01920, EC 2.5.1.16). Catalysed by spermidine synthase: 114119479, 114121890, 114129863.
sn-Glycerol 3-phosphate <=> Glycerone phosphate. sn-Glycerol 3-phosphate + NAD+ <=> Glycerone phosphate + NADH + H+ (R00842, EC 1.1.1.8). Catalysed by glycerol-3-phosphate dehydrogenase (NAD+): Gpdh1 (114128881).
sn-Glycerol 3-phosphate <=> Glycerone phosphate. sn-Glycerol 3-phosphate + FAD <=> Glycerone phosphate + FADH2 (R00848, EC 1.1.5.3). Catalysed by glycerol-3-phosphate dehydrogenase: Gpo1 (114129222).
sn-Glycerol 3-phosphate <=> 1-Acyl-sn-glycerol 3-phosphate. sn-Glycerol 3-phosphate + Acyl-CoA <=> 1-Acyl-sn-glycerol 3-phosphate + CoA (R00851, EC 2.3.1.15). Catalysed by glycerol-3-phosphate O-acyltransferase 1/2: 114119761; glycerol-3-phosphate O-acyltransferase 3/4: Gpat4 (114127204).
D-Ribulose 5-phosphate <=> D-Xylulose 5-phosphate (R01529, EC 5.1.3.1). Catalysed by ribulose-phosphate 3-epimerase: Rpe (114126335).
4-Hydroxy-3-polyprenylbenzoate <=> 3,4-Dihydroxy-5-polyprenylbenzoate. 4-Hydroxy-3-polyprenylbenzoate + 2 Reduced [2Fe-2S] ferredoxin + Oxygen + 2 H+ <=> 3,4-Dihydroxy-5-polyprenylbenzoate + 2 Oxidized [2Fe-2S] ferredoxin + H2O (R08770, EC 1.14.15.45). Catalysed by 4-hydroxy-3-polyprenylbenzoate 5-hydroxylase / 2-methoxy-6-polyprenylphenol 4-hydroxylase: Coq6 (114127453).
3,4-Dihydroxy-5-polyprenylbenzoate <=> 3-Methoxy-4-hydroxy-5-polyprenylbenzoate. 3,4-Dihydroxy-5-polyprenylbenzoate + S-Adenosyl-L-methionine <=> 3-Methoxy-4-hydroxy-5-polyprenylbenzoate + S-Adenosyl-L-homocysteine (R08771, EC 2.1.1.114). Catalysed by polyprenyldihydroxybenzoate methyltransferase / 3-demethylubiquinol 3-O-methyltransferase: Coq3 (114124467).
3-Methoxy-4-hydroxy-5-polyprenylbenzoate <=> 2-Polyprenyl-6-methoxyphenol. 3-Methoxy-4-hydroxy-5-polyprenylbenzoate <=> 2-Polyprenyl-6-methoxyphenol + CO2 (R08772, EC 4.1.1.130). Catalysed by 4-hydroxy-3-methoxy-5-polyprenylbenzoate decarboxylase: Coq4 (114125851).
2-Polyprenyl-6-methoxyphenol <=> 2-Polyprenyl-6-methoxy-1,4-benzoquinone. 2-Polyprenyl-6-methoxyphenol + Oxygen <=> 2-Polyprenyl-6-methoxy-1,4-benzoquinone + H2O (R08773, EC 1.14.13.-). Catalysed by 4-hydroxy-3-polyprenylbenzoate 5-hydroxylase / 2-methoxy-6-polyprenylphenol 4-hydroxylase: Coq6.
2-Polyprenyl-6-methoxy-1,4-benzoquinone <=> 2-Polyprenyl-3-methyl-6-methoxy-1,4-benzoquinone. 2-Polyprenyl-6-methoxy-1,4-benzoquinone + S-Adenosyl-L-methionine <=> 2-Polyprenyl-3-methyl-6-methoxy-1,4-benzoquinone + S-Adenosyl-L-homocysteine (R08774). Catalysed by 2-methoxy-6-polyprenyl-1,4-benzoquinol methylase: Coq5.
2-Polyprenyl-3-methyl-6-methoxy-1,4-benzoquinone <=> 2-Polyprenyl-3-methyl-5-hydroxy-6-methoxy-1,4-benzoquinone. 2-Polyprenyl-3-methyl-6-methoxy-1,4-benzoquinone + Reduced acceptor + Oxygen <=> 2-Polyprenyl-3-methyl-5-hydroxy-6-methoxy-1,4-benzoquinone + Acceptor + H2O (R08775, EC 1.14.13.-). Catalysed by 3-demethoxyubiquinol 3-hydroxylase: Coq7.
2-Polyprenyl-3-methyl-5-hydroxy-6-methoxy-1,4-benzoquinone <=> Ubiquinone. 2-Polyprenyl-3-methyl-5-hydroxy-6-methoxy-1,4-benzoquinone + S-Adenosyl-L-methionine <=> Ubiquinone + S-Adenosyl-L-homocysteine (R08781, EC 2.1.1.64). Catalysed by polyprenyldihydroxybenzoate methyltransferase / 3-demethylubiquinol 3-O-methyltransferase: Coq3.
D-Fructose 6-phosphate <=> D-Fructose 1,6-bisphosphate. ATP + D-Fructose 6-phosphate <=> ADP + D-Fructose 1,6-bisphosphate (R00756, EC 2.7.1.11). Catalysed by 6-phosphofructokinase 1: Pfk (114127082), 114133066.
D-Fructose 1,6-bisphosphate <=> Glycerone phosphate + D-Glyceraldehyde 3-phosphate (R01068, EC 4.1.2.13). Catalysed by fructose-bisphosphate aldolase, class I: Ald1 (114132634).
D-Glyceraldehyde 3-phosphate <=> Glycerone phosphate (R01015, EC 5.3.1.1). Catalysed by triosephosphate isomerase (TIM): Tpi (114127894).
D-Glyceraldehyde 3-phosphate <=> 3-Phospho-D-glyceroyl phosphate. D-Glyceraldehyde 3-phosphate + Orthophosphate + NAD+ <=> 3-Phospho-D-glyceroyl phosphate + NADH + H+ (R01061, EC 1.2.1.12). Catalysed by glyceraldehyde 3-phosphate dehydrogenase (phosphorylating): 114124893, 114130423.
D-Glyceraldehyde 3-phosphate + D-Fructose 6-phosphate <=> D-Erythrose 4-phosphate + D-Xylulose 5-phosphate. D-Fructose 6-phosphate + D-Glyceraldehyde 3-phosphate <=> D-Erythrose 4-phosphate + D-Xylulose 5-phosphate (R01067, EC 2.2.1.1). Catalysed by transketolase: 114128609.
D-Glyceraldehyde 3-phosphate + Sedoheptulose 7-phosphate <=> D-Xylulose 5-phosphate + D-Ribose 5-phosphate. Sedoheptulose 7-phosphate + D-Glyceraldehyde 3-phosphate <=> D-Ribose 5-phosphate + D-Xylulose 5-phosphate (R01641, EC 2.2.1.1). Catalysed by transketolase: 114128609.
D-Ribose 5-phosphate <=> 5-Phospho-alpha-D-ribose 1-diphosphate. ATP + D-Ribose 5-phosphate <=> AMP + 5-Phospho-alpha-D-ribose 1-diphosphate (R01049, EC 2.7.6.1). Catalysed by ribose-phosphate pyrophosphokinase: Prps (114127692).
D-Ribose 5-phosphate <=> D-Ribulose 5-phosphate (R01056, EC 5.3.1.6). Catalysed by ribose 5-phosphate isomerase A: Rpi (114126660).
D-Glyceraldehyde 3-phosphate + Sedoheptulose 7-phosphate <=> D-Erythrose 4-phosphate + D-Fructose 6-phosphate. Sedoheptulose 7-phosphate + D-Glyceraldehyde 3-phosphate <=> D-Erythrose 4-phosphate + D-Fructose 6-phosphate (R08575, EC 2.2.1.2). Catalysed by transaldolase: Taldo (114125169).
D-Fructose 6-phosphate <=> D-Fructose 1,6-bisphosphate. D-Fructose 1,6-bisphosphate + H2O <=> D-Fructose 6-phosphate + Orthophosphate (R00762, EC 3.1.3.11). Catalysed by fructose-1,6-bisphosphatase I: fbp (114131816), 114131857.
L-2-Aminoadipate <=> 2-Oxoadipate. L-2-Aminoadipate + 2-Oxoglutarate <=> 2-Oxoadipate + L-Glutamate (R01939, EC 2.6.1.39). Catalysed by kynurenine/2-aminoadipate aminotransferase: 114132211.
2-Oxoadipate <=> Glutaryl-CoA. 2-Oxoadipate + CoA + NAD+ <=> Glutaryl-CoA + CO2 + NADH + H+ (R01933, EC 1.2.1.-). Catalysed by dihydrolipoyl dehydrogenase: 114120659; 2-oxoglutarate dehydrogenase E2 component (dihydrolipoamide succinyltransferase): 114130770.
Glutaryl-CoA <=> Crotonoyl-CoA. Glutaryl-CoA + Electron-transferring flavoprotein <=> Crotonoyl-CoA + Reduced electron-transferring flavoprotein + CO2 (R02488, EC 1.3.8.6). Catalysed by glutaryl-CoA dehydrogenase: 114132858.
L-2-Aminoadipate 6-semialdehyde <=> N6-(L-1,3-Dicarboxypropyl)-L-lysine. N6-(L-1,3-Dicarboxypropyl)-L-lysine + NAD+ + H2O <=> L-Glutamate + L-2-Aminoadipate 6-semialdehyde + NADH + H+ (R02313, EC 1.5.1.9). Catalysed by alpha-aminoadipic semialdehyde synthase: LKRSDH (114121214).
N6-(L-1,3-Dicarboxypropyl)-L-lysine <=> L-Lysine. N6-(L-1,3-Dicarboxypropyl)-L-lysine + NADP+ + H2O <=> L-Lysine + 2-Oxoglutarate + NADPH + H+ (R00716, EC 1.5.1.8). Catalysed by alpha-aminoadipic semialdehyde synthase: LKRSDH.
L-2-Aminoadipate <=> L-2-Aminoadipate 6-semialdehyde. L-2-Aminoadipate 6-semialdehyde + NAD+ + H2O <=> L-2-Aminoadipate + NADH + H+ (R03102, EC 1.2.1.31). Catalysed by aldehyde dehydrogenase family 7 member A1: Aldh7A1.
L-2-Aminoadipate <=> L-2-Aminoadipate 6-semialdehyde. L-2-Aminoadipate 6-semialdehyde + NADP+ + H2O <=> L-2-Aminoadipate + NADPH + H+ (R03103, EC 1.2.1.31). Catalysed by aldehyde dehydrogenase family 7 member A1: Aldh7A1.
S-Adenosyl-L-methionine <=> S-Adenosylmethioninamine. S-Adenosyl-L-methionine + H+ <=> S-Adenosylmethioninamine + CO2 (R00178, EC 4.1.1.50). Catalysed by S-adenosylmethionine decarboxylase: SamDC (114123870).
L-Arginine <=> L-Citrulline. 2 L-Arginine + 4 Oxygen + 3 NADPH + 3 H+ <=> 2 Nitric oxide + 2 L-Citrulline + 3 NADP+ + 4 H2O (R00557, EC 1.14.13.39). Catalysed by nitric-oxide synthase, brain: Nos (114128082).
Isocitrate <=> 2-Oxoglutarate. Isocitrate + NAD+ <=> 2-Oxoglutarate + CO2 + NADH + H+ (R00709, EC 1.1.1.41). Catalysed by isocitrate dehydrogenase (NAD+): Idh3g (114121534), Idh3a (114123172), 114130477.
Isocitrate <=> Oxalosuccinate. Isocitrate + NADP+ <=> Oxalosuccinate + NADPH + H+ (R01899, EC 1.1.1.42). Catalysed by isocitrate dehydrogenase: 114119155, Idh (114129676).
Oxalosuccinate <=> 2-Oxoglutarate. Oxalosuccinate <=> 2-Oxoglutarate + CO2 (R00268, EC 1.1.1.42). Catalysed by isocitrate dehydrogenase: 114119155, Idh.
(S)-Malate <=> Fumarate. (S)-Malate <=> Fumarate + H2O (R01082, EC 4.2.1.2). Catalysed by fumarate hydratase, class II: 114132905.
D-Glucose 1-phosphate <=> alpha-D-Glucose 6-phosphate (R00959, EC 5.4.2.2). Catalysed by phosphoglucomutase: Pgm1 (114120792); phosphoglucomutase / phosphopentomutase: Pgm2a (114130623).
alpha-D-Glucose 6-phosphate <=> beta-D-Glucose 6-phosphate (R02739, EC 5.1.3.15, 5.3.1.9). Catalysed by glucose-6-phosphate 1-epimerase: 114130385; glucose-6-phosphate isomerase: Pgi (114121412).
beta-D-Glucose 6-phosphate <=> D-Glucono-1,5-lactone 6-phosphate. beta-D-Glucose 6-phosphate + NADP+ <=> D-Glucono-1,5-lactone 6-phosphate + NADPH + H+ (R02736, EC 1.1.1.363, 1.1.1.49). Catalysed by glucose-6-phosphate 1-dehydrogenase: Zw (114125017).
D-Glucono-1,5-lactone 6-phosphate <=> 6-Phospho-D-gluconate. D-Glucono-1,5-lactone 6-phosphate + H2O <=> 6-Phospho-D-gluconate (R02035, EC 3.1.1.31). Catalysed by 6-phosphogluconolactonase: 114123394.
6-Phospho-D-gluconate <=> D-Ribulose 5-phosphate. 6-Phospho-D-gluconate + NADP+ <=> D-Ribulose 5-phosphate + CO2 + NADPH + H+ (R01528, EC 1.1.1.44). Catalysed by 6-phosphogluconate dehydrogenase: Pgd (114124401).
6-Phospho-D-gluconate <=> D-Ribulose 5-phosphate. 6-Phospho-D-gluconate + NAD+ <=> D-Ribulose 5-phosphate + CO2 + NADH + H+ (R10221, EC 1.1.1.343). Catalysed by 6-phosphogluconate dehydrogenase: Pgd.
beta-D-Glucose 6-phosphate <=> D-Glucono-1,5-lactone 6-phosphate. beta-D-Glucose 6-phosphate + NAD+ <=> D-Glucono-1,5-lactone 6-phosphate + NADH + H+ (R10907, EC 1.1.1.363). Catalysed by glucose-6-phosphate 1-dehydrogenase: Zw.
alpha-D-Glucose 6-phosphate <=> beta-D-Fructose 6-phosphate (R02740, EC 5.3.1.9). Catalysed by glucose-6-phosphate isomerase: Pgi.
alpha-D-Glucose 6-phosphate <=> D-Fructose 6-phosphate (R13199, EC 5.3.1.9). Catalysed by glucose-6-phosphate isomerase: Pgi.
D-Glucose 1-phosphate <=> D-Glucose 6-phosphate (R08639, EC 5.4.2.2). Catalysed by phosphoglucomutase: Pgm1.
D-Glucose 6-phosphate <=> D-Glucose. ATP + D-Glucose <=> ADP + D-Glucose 6-phosphate (R00299, EC 2.7.1.1). Catalysed by hexokinase: 114130624, 114131288, Hex-A (126550295).
D-Glucose <=> D-Glucono-1,5-lactone. D-Glucose + Quinone <=> D-Glucono-1,5-lactone + Hydroquinone (R00305, EC 1.1.5.9). Catalysed by glucose 1-dehydrogenase (FAD, quinone): Gld (114129771), 114131940, 126549738.
D-Glucono-1,5-lactone <=> D-Gluconic acid. D-Glucono-1,5-lactone + H2O <=> D-Gluconic acid (R01519, EC 3.1.1.17). Catalysed by gluconolactonase: 114127193, 114127320.
D-Glucose 6-phosphate <=> D-Fructose 6-phosphate (R00771, EC 5.3.1.9). Catalysed by glucose-6-phosphate isomerase: Pgi.
D-Glucose 6-phosphate <=> 1D-myo-Inositol 3-phosphate (R07324, EC 5.5.1.4). Catalysed by myo-inositol-1-phosphate synthase: Inos (114126807).
1D-myo-Inositol 3-phosphate <=> myo-Inositol. 1D-myo-Inositol 3-phosphate + H2O <=> myo-Inositol + Orthophosphate (R01187, EC 3.1.3.25). Catalysed by myo-inositol-1(or 4)-monophosphatase: 114121596, 114123348, 114126523.
Starch <=> D-Glucose 1-phosphate. Starch + Orthophosphate <=> Amylose + D-Glucose 1-phosphate (R02111, EC 2.4.1.1). Catalysed by glycogen phosphorylase: 114121538; glycogen debranching enzyme: 114125446.
alpha,alpha-Trehalose <=> D-Glucose. alpha,alpha-Trehalose + H2O <=> 2 D-Glucose (R00010, EC 3.2.1.28). Catalysed by alpha,alpha-trehalase: 114124624, 114127360, 114127363, 114129251, 114129272.
Succinate <=> Succinyl-CoA. GTP + Succinate + CoA <=> GDP + Orthophosphate + Succinyl-CoA (R00432, EC 6.2.1.4). Catalysed by succinyl-CoA synthetase alpha subunit: Scsalpha1 (114124358); succinyl-CoA synthetase beta subunit: ScsbetaA (114126540), 126551592, 126554880, 126555719.
Succinate <=> Succinyl-CoA. ITP + Succinate + CoA <=> IDP + Orthophosphate + Succinyl-CoA (R00727, EC 6.2.1.4). Catalysed by succinyl-CoA synthetase alpha subunit: Scsalpha1; succinyl-CoA synthetase beta subunit: ScsbetaA, 126551592, 126554880, 126555719.
Succinate <=> Fumarate. Quinone + Succinate <=> Hydroquinone + Fumarate (R02164, EC 1.3.5.1). Catalysed by succinate dehydrogenase (ubiquinone) flavoprotein subunit: SdhA (114131668); succinate dehydrogenase (ubiquinone) iron-sulfur subunit: 114119082; succinate dehydrogenase (ubiquinone) cytochrome b560 subunit: 114124407; succinate dehydrogenase (ubiquinone) membrane anchor subunit: SdhD (114125600).
L-Threonine <=> Glycine. L-Threonine <=> Glycine + Acetaldehyde (R00751, EC 4.1.2.48). Catalysed by threonine aldolase: 114132545, 114132555.
L-Threonine <=> 2-Oxobutanoate. L-Threonine <=> 2-Oxobutanoate + Ammonia (R00996, EC 4.3.1.19). Catalysed by threonine dehydratase: 114131786.
Fe-coproporphyrin III <=> Coproporphyrin III. Fe-coproporphyrin III + 2 H+ <=> Coproporphyrin III + Fe2+ (R11329, EC 4.99.1.9). Catalysed by protoporphyrin/coproporphyrin ferrochelatase: FeCH.
Aminofructose 6-phosphate <=> Iminoerythrose 4-phosphate. Aminofructose 6-phosphate + D-Ribose 5-phosphate <=> Iminoerythrose 4-phosphate + Sedoheptulose 7-phosphate (R06590, EC 2.2.1.1). Catalysed by transketolase: 114128609.
AMP <=> ADP. ATP + AMP <=> 2 ADP (R00127, EC 2.7.4.3). Catalysed by adenylate kinase: 114123367, Ak1 (114129745), 114129876, Ak2 (114131253), 114131988; adenylate kinase: Ak6 (114119056); adenylate/nucleoside-diphosphate kinase: 114127507.
AMP <=> IMP. AMP + H2O <=> IMP + Ammonia (R00181, EC 3.5.4.6). Catalysed by AMP deaminase: 114127873.
IMP <=> 1-(5'-Phosphoribosyl)-5-formamido-4-imidazolecarboxamide. IMP + H2O <=> 1-(5'-Phosphoribosyl)-5-formamido-4-imidazolecarboxamide (R01127, EC 3.5.4.10). Catalysed by phosphoribosylaminoimidazolecarboxamide formyltransferase / IMP cyclohydrolase: 114125824.
IMP <=> Xanthosine 5'-phosphate. IMP + NAD+ + H2O <=> Xanthosine 5'-phosphate + NADH + H+ (R01130, EC 1.1.1.205). Catalysed by IMP dehydrogenase: ras (114132566).
Xanthosine 5'-phosphate <=> Xanthosine. Xanthosine 5'-phosphate + H2O <=> Xanthosine + Orthophosphate (R02719, EC 3.1.3.5). Catalysed by 5'-nucleotidase: 114123842, Nt5b (114128315); 5'-nucleotidase: 114121598, 114128613, 114129571, 114129842, 114129879, 114130448.
AMP <=> ADP. Nucleoside triphosphate + AMP <=> NDP + ADP (R00333, EC 2.7.4.10). Catalysed by nucleoside-triphosphate--adenylate kinase: Ak3 (114123769).
L-Asparagine <=> L-Aspartate. L-Asparagine + H2O <=> L-Aspartate + Ammonia (R00485, EC 3.5.1.1). Catalysed by L-asparaginase / beta-aspartyl-peptidase: 114126287, 114126291.
Sulfate <=> Adenylyl sulfate. ATP + Sulfate <=> Diphosphate + Adenylyl sulfate (R00529, EC 2.7.7.4). Catalysed by 3'-phosphoadenosine 5'-phosphosulfate synthase: Papss (114129623).
L-Asparagine <=> L-Aspartate. ATP + L-Aspartate + L-Glutamine + H2O <=> AMP + Diphosphate + L-Asparagine + L-Glutamate (R00578, EC 6.3.5.4). Catalysed by asparagine synthase (glutamine-hydrolysing): AsnS (114130042).
N-Acetylornithine <=> L-Ornithine. N-Acetylornithine + H2O <=> Acetate + L-Ornithine (R00669, EC 3.5.1.14). Catalysed by aminoacylase: 114123475, 114123476, 114123487.
Ethanol <=> Acetaldehyde. Ethanol + NADP+ <=> Acetaldehyde + NADPH + H+ (R00746, EC 1.1.1.2). Catalysed by alcohol dehydrogenase (NADP+): 114124071, 114124100.
Ethanol <=> Acetaldehyde. Ethanol + NAD+ <=> Acetaldehyde + NADH + H+ (R00754, EC 1.1.1.1). Catalysed by S-(hydroxymethyl)glutathione dehydrogenase / alcohol dehydrogenase: Fdh (114121372).
5-Phosphoribosylamine <=> 5-Phospho-alpha-D-ribose 1-diphosphate. 5-Phosphoribosylamine + Diphosphate + L-Glutamate <=> L-Glutamine + 5-Phospho-alpha-D-ribose 1-diphosphate + H2O (R01072, EC 2.4.2.14). Catalysed by amidophosphoribosyltransferase: 114121208.
L-Leucine <=> 4-Methyl-2-oxopentanoate. L-Leucine + 2-Oxoglutarate <=> 4-Methyl-2-oxopentanoate + L-Glutamate (R01090, EC 2.6.1.42). Catalysed by branched-chain amino acid aminotransferase: Bcat.
Butanoyl-CoA <=> Crotonoyl-CoA. Butanoyl-CoA + FAD <=> FADH2 + Crotonoyl-CoA (R01175, EC 1.3.3.6, 1.3.8.1, 1.3.8.7). Catalysed by acyl-CoA oxidase: 114119353, 114119363, 114121532; butyryl-CoA dehydrogenase: 114119294, Arc42 (114126217); acyl-CoA dehydrogenase: Mcad (114124954); short-chain 2-methylacyl-CoA dehydrogenase: 114124068.
alpha-D-Glucose <=> beta-D-Glucose (R01602, EC 5.1.3.3). Catalysed by aldose 1-epimerase: 114120358.
beta-D-Glucose <=> beta-D-Glucose 6-phosphate. ATP + beta-D-Glucose <=> ADP + beta-D-Glucose 6-phosphate (R01600, EC 2.7.1.1). Catalysed by hexokinase: 114130624, 114131288, Hex-A.
alpha-D-Glucose <=> alpha-D-Glucose 6-phosphate. ATP + alpha-D-Glucose <=> ADP + alpha-D-Glucose 6-phosphate (R01786, EC 2.7.1.1). Catalysed by hexokinase: 114130624, 114131288, Hex-A.
(S)-3-Hydroxybutanoyl-CoA <=> Acetoacetyl-CoA. (S)-3-Hydroxybutanoyl-CoA + NAD+ <=> Acetoacetyl-CoA + NADH + H+ (R01975, EC 1.1.1.35). Catalysed by 3-hydroxyacyl-CoA dehydrogenase: 114130161.
2-Hexaprenyl-3-methyl-5-hydroxy-6-methoxy-1,4-benzoquinone <=> Ubiquinone-6. 2-Hexaprenyl-3-methyl-5-hydroxy-6-methoxy-1,4-benzoquinone + S-Adenosyl-L-methionine <=> Ubiquinone-6 + S-Adenosyl-L-homocysteine (R02175, EC 2.1.1.64). Catalysed by polyprenyldihydroxybenzoate methyltransferase / 3-demethylubiquinol 3-O-methyltransferase: Coq3.
Bilirubin <=> Bilirubin beta-diglucuronide. 2 UDP-glucuronate + Bilirubin <=> 2 UDP + Bilirubin beta-diglucuronide (R02389, EC 2.4.1.17). Catalysed by glucuronosyltransferase: 114119536, 114120693, 114120701, 114120702, 114121380, 114121630, 114121631, 114121644, 114122387, 114122658, 114122849, 114122858, 114122920, 114124293, 114124294, 114126348, 114126400, 114127051, 114127654, 114127696, 114127703, 114128001, 114128095, 114128955, 114129598, 114130208, 114130710, 126548838.
Bilirubin beta-diglucuronide <=> D-Urobilinogen. Bilirubin beta-diglucuronide + 2 H2O + 3 Reduced acceptor <=> D-Urobilinogen + 2 D-Glucuronate + 3 Acceptor (R04979, EC 3.2.1.31). Catalysed by beta-glucuronidase: 114123789, 114131923.
Bilirubin <=> Biliverdin. Bilirubin + NAD+ <=> Biliverdin + NADH + H+ (R02391, EC 1.3.1.24). Catalysed by biliverdin reductase / flavin reductase: 114130365.
Bilirubin <=> Biliverdin. Bilirubin + NADP+ <=> Biliverdin + NADPH + H+ (R02393, EC 1.3.1.24). Catalysed by biliverdin reductase / flavin reductase: 114130365.
Long-chain acyl-CoA <=> Long-chain alcohol. Long-chain acyl-CoA + 2 NADPH + 2 H+ <=> Long-chain alcohol + 2 NADP+ + CoA (R10104, EC 1.2.1.84). Catalysed by alcohol-forming fatty acyl-CoA reductase: 114119300, 114119562, 114119694, 114123655, 114124227, 114124454, 114125938, 114125939, 114125943, 114126643, 114127636, 114127638, 114129753, 114129754, 114129898, 114129900, 114129902, 114129903, 114131747, 114132712, 114132793, 114132870, 126550802, 126550804.
(S)-3-Hydroxybutanoyl-CoA <=> Crotonoyl-CoA. (S)-3-Hydroxybutanoyl-CoA <=> Crotonoyl-CoA + H2O (R03026, EC 4.2.1.17). Catalysed by enoyl-CoA hydratase: Echs1 (114119477); enoyl-CoA hydratase / long-chain 3-hydroxyacyl-CoA dehydrogenase: Mtpalpha (114130103).
(S)-2-Methylbutanoyl-CoA <=> 2-Methylbut-2-enoyl-CoA. (S)-2-Methylbutanoyl-CoA + Acceptor <=> 2-Methylbut-2-enoyl-CoA + Reduced acceptor (R03172, EC 1.3.8.1, 1.3.8.5, 1.3.8.7). Catalysed by butyryl-CoA dehydrogenase: 114119294, Arc42; acyl-CoA dehydrogenase: Mcad; short-chain 2-methylacyl-CoA dehydrogenase: 114124068.
Links (S)-2-Methylbutanoyl-CoA and CoA. (S)-2-Methylbutanoyl-CoA + Enzyme N6-(dihydrolipoyl)lysine <=> CoA + [Dihydrolipoyllysine-residue (2-methylpropanoyl)transferase] S-(2-methylbutanoyl)dihydrolipoyllysine (R03174, EC 2.3.1.168). Catalysed by 2-oxoisovalerate dehydrogenase E2 component (dihydrolipoyl transacylase): Dbct (114127952).
(2E,6E)-Farnesol <=> 2-trans,6-trans-Farnesal. (2E,6E)-Farnesol + NADP+ <=> 2-trans,6-trans-Farnesal + NADPH + H+ (R03264, EC 1.1.1.216). Catalysed by NADP+-dependent farnesol dehydrogenase: 114119318, 114119988, 114119989, 114120739, 114121527, 114122163, 114122164, 114123857, 114129457, 114129953, 126548952, 126548953.
5-Phosphoribosylamine <=> 5'-Phosphoribosylglycinamide. ATP + 5-Phosphoribosylamine + Glycine <=> ADP + Orthophosphate + 5'-Phosphoribosylglycinamide (R04144, EC 6.3.4.13). Catalysed by phosphoribosylamine--glycine ligase / phosphoribosylglycinamide formyltransferase / phosphoribosylformylglycinamidine cyclo-ligase: Gart (114133025).
5'-Phosphoribosylglycinamide <=> 5'-Phosphoribosyl-N-formylglycinamide. 10-Formyltetrahydrofolate + 5'-Phosphoribosylglycinamide <=> Tetrahydrofolate + 5'-Phosphoribosyl-N-formylglycinamide (R04325, EC 2.1.2.2). Catalysed by phosphoribosylamine--glycine ligase / phosphoribosylglycinamide formyltransferase / phosphoribosylformylglycinamidine cyclo-ligase: Gart.
5'-Phosphoribosyl-N-formylglycinamide <=> 2-(Formamido)-N1-(5'-phosphoribosyl)acetamidine. ATP + 5'-Phosphoribosyl-N-formylglycinamide + L-Glutamine + H2O <=> ADP + Orthophosphate + 2-(Formamido)-N1-(5'-phosphoribosyl)acetamidine + L-Glutamate (R04463, EC 6.3.5.3). Catalysed by phosphoribosylformylglycinamidine synthase: Pfas (114123957).
2-(Formamido)-N1-(5'-phosphoribosyl)acetamidine <=> Aminoimidazole ribotide. ATP + 2-(Formamido)-N1-(5'-phosphoribosyl)acetamidine <=> ADP + Orthophosphate + Aminoimidazole ribotide (R04208, EC 6.3.3.1). Catalysed by phosphoribosylamine--glycine ligase / phosphoribosylglycinamide formyltransferase / phosphoribosylformylglycinamidine cyclo-ligase: Gart.
1-(5-Phospho-D-ribosyl)-5-amino-4-imidazolecarboxylate <=> Aminoimidazole ribotide. 1-(5-Phospho-D-ribosyl)-5-amino-4-imidazolecarboxylate <=> Aminoimidazole ribotide + CO2 (R04209, EC 4.1.1.21). Catalysed by phosphoribosylaminoimidazole carboxylase / phosphoribosylaminoimidazole-succinocarboxamide synthase: Paics (114121209).
1-(5-Phospho-D-ribosyl)-5-amino-4-imidazolecarboxylate <=> 1-(5'-Phosphoribosyl)-5-amino-4-(N-succinocarboxamide)-imidazole. ATP + 1-(5-Phospho-D-ribosyl)-5-amino-4-imidazolecarboxylate + L-Aspartate <=> ADP + Orthophosphate + 1-(5'-Phosphoribosyl)-5-amino-4-(N-succinocarboxamide)-imidazole (R04591, EC 6.3.2.6). Catalysed by phosphoribosylaminoimidazole carboxylase / phosphoribosylaminoimidazole-succinocarboxamide synthase: Paics.
1-(5'-Phosphoribosyl)-5-amino-4-(N-succinocarboxamide)-imidazole <=> 1-(5'-Phosphoribosyl)-5-amino-4-imidazolecarboxamide. 1-(5'-Phosphoribosyl)-5-amino-4-(N-succinocarboxamide)-imidazole <=> Fumarate + 1-(5'-Phosphoribosyl)-5-amino-4-imidazolecarboxamide (R04559, EC 4.3.2.2). Catalysed by adenylosuccinate lyase: 114120927, 126550734.
1-(5'-Phosphoribosyl)-5-amino-4-imidazolecarboxamide <=> 1-(5'-Phosphoribosyl)-5-formamido-4-imidazolecarboxamide. 10-Formyltetrahydrofolate + 1-(5'-Phosphoribosyl)-5-amino-4-imidazolecarboxamide <=> Tetrahydrofolate + 1-(5'-Phosphoribosyl)-5-formamido-4-imidazolecarboxamide (R04560, EC 2.1.2.3). Catalysed by phosphoribosylaminoimidazolecarboxamide formyltransferase / IMP cyclohydrolase: 114125824.
(2S,3S)-3-Hydroxy-2-methylbutanoyl-CoA <=> 2-Methylacetoacetyl-CoA. (2S,3S)-3-Hydroxy-2-methylbutanoyl-CoA + NAD+ <=> 2-Methylacetoacetyl-CoA + NADH + H+ (R04203, EC 1.1.1.178, 1.1.1.35). Catalysed by 3-hydroxyacyl-CoA dehydrogenase: 114130161; 3-hydroxyacyl-CoA dehydrogenase / 3-hydroxy-2-methylbutyryl-CoA dehydrogenase: scu (114131679).
(2S,3S)-3-Hydroxy-2-methylbutanoyl-CoA <=> 2-Methylbut-2-enoyl-CoA. (2S,3S)-3-Hydroxy-2-methylbutanoyl-CoA <=> 2-Methylbut-2-enoyl-CoA + H2O (R04204, EC 4.2.1.17). Catalysed by enoyl-CoA hydratase: Echs1; enoyl-CoA hydratase / long-chain 3-hydroxyacyl-CoA dehydrogenase: Mtpalpha.
1,7-Dimethylxanthine <=> 1,7-Dimethyluric acid. 1,7-Dimethylxanthine + Oxygen + H2O <=> 1,7-Dimethyluric acid + Hydrogen peroxide (R07977, EC 1.17.3.2). Catalysed by xanthine dehydrogenase/oxidase: ry (114119532).
Very-long-chain (3R)-3-hydroxyacyl-CoA <=> Very-long-chain 3-oxoacyl-CoA. Very-long-chain (3R)-3-hydroxyacyl-CoA + NADP+ <=> Very-long-chain 3-oxoacyl-CoA + NADPH + H+ (R10826, EC 1.1.1.330). Catalysed by 17beta-estradiol 17-dehydrogenase / very-long-chain 3-oxoacyl-CoA reductase: 114119178, spidey (114119179).
Very-long-chain (3R)-3-hydroxyacyl-CoA <=> Very-long-chain trans-2,3-dehydroacyl-CoA. Very-long-chain (3R)-3-hydroxyacyl-CoA <=> Very-long-chain trans-2,3-dehydroacyl-CoA + H2O (R10827, EC 4.2.1.134). Catalysed by very-long-chain (3R)-3-hydroxyacyl-CoA dehydratase: 114121523.
Very-long-chain trans-2,3-dehydroacyl-CoA <=> Very-long-chain acyl-CoA. Very-long-chain acyl-CoA + NADP+ <=> Very-long-chain trans-2,3-dehydroacyl-CoA + NADPH + H+ (R10828, EC 1.3.1.93). Catalysed by very-long-chain enoyl-CoA reductase: Sc2 (114122650).
UDP-glucose <=> D-Glucose 1-phosphate. UTP + D-Glucose 1-phosphate <=> Diphosphate + UDP-glucose (R00289, EC 2.7.7.9). Catalysed by UTP--glucose-1-phosphate uridylyltransferase: UGP (114119298).
UDP-glucose <=> Amylose. UDP-glucose + Amylose <=> UDP + Amylose (R00292, EC 2.4.1.11). Catalysed by glycogen synthase: GlyS (126552730); glycogenin: Gyg (114122173).
D-Fructose <=> D-Fructose 6-phosphate. ATP + D-Fructose <=> ADP + D-Fructose 6-phosphate (R00760, EC 2.7.1.1). Catalysed by hexokinase: 114130624, 114131288, Hex-A.
Sucrose <=> D-Fructose. Sucrose + H2O <=> D-Fructose + D-Glucose (R00801, EC 3.2.1.20). Catalysed by alpha-glucosidase: 114127611, 114127615; lysosomal alpha-glucosidase: 114131304, 114131340.
UDP-glucose <=> alpha,alpha'-Trehalose 6-phosphate. UDP-glucose + alpha-D-Glucose 6-phosphate <=> UDP + alpha,alpha'-Trehalose 6-phosphate (R02737, EC 2.4.1.15). Catalysed by trehalose 6-phosphate synthase/phosphatase: 114122764, Tps1 (114132963).
alpha,alpha'-Trehalose 6-phosphate <=> alpha,alpha-Trehalose. alpha,alpha'-Trehalose 6-phosphate + H2O <=> alpha,alpha-Trehalose + Orthophosphate (R02778, EC 3.1.3.12). Catalysed by trehalose 6-phosphate synthase/phosphatase: 114122764, Tps1.
(S)-3-Methyl-2-oxopentanoic acid + Enzyme N6-(lipoyl)lysine <=> [Dihydrolipoyllysine-residue (2-methylpropanoyl)transferase] S-(2-methylbutanoyl)dihydrolipoyllysine + CO2 (R04225, EC 1.2.4.4). Catalysed by 2-oxoisovalerate dehydrogenase E1 component subunit alpha: BckdhA (114119055); 2-oxoisovalerate dehydrogenase E1 component subunit beta: BckdhB (114120843).
Prephytoene diphosphate <=> all-trans-Phytoene + Diphosphate (R07270, EC 2.5.1.32). Catalysed by 15-cis-phytoene synthase / lycopene beta-cyclase: 114125976, 114125977, 114125978, 114125983.
Enzyme N6-(dihydrolipoyl)lysine + NAD+ <=> Enzyme N6-(lipoyl)lysine + NADH + H+ (R07618, EC 1.8.1.4). Catalysed by dihydrolipoyl dehydrogenase: 114120659.

## Other genes on the map
114132560: putative inositol monophosphatase 3 [K15759; EC 3.1.3.7]

## Modules complete in this genome
C10-C20 isoprenoid biosynthesis, non-plant eukaryotes (M00367)
C5 isoprenoid biosynthesis, mevalonate pathway (M00095)
Lycopene biosynthesis, geranylgeranyl-PP => lycopene (M00097)
Heme biosynthesis, animals and fungi, glycine => heme (M00868)
